Transport in Chondromyces crocatus
Subsystem of KBase model GCF_001189295.1, a genome-scale metabolic model of Chondromyces crocatus. It holds 49 reactions and 43 genes.
The model file names no subsystems; reactions are grouped by the subsystem or pathway that their identifiers have in BiGG, VMH, KEGG or MetaCyc, so a group may be only a fragment of its pathway.

1. L-methionine R-oxide transport via ABC system (rxn05614_c0)
   H2O [cytosol] + ATP [cytosol] + L-methionine R-oxide [extracellular space] -> ADP [cytosol] + Phosphate [cytosol] + H+ [cytosol] + L-methionine R-oxide [cytosol]
   Genes: CMC5_RS08625 and CMC5_RS08630

2. Lead (Pb+2) ABC transporter (rxn10344_c0)
   H2O [cytosol] + ATP [cytosol] + Pb [cytosol] -> ADP [cytosol] + Phosphate [cytosol] + H+ [cytosol] + Pb [extracellular space]
   Genes: CMC5_RS38775 and CMC5_RS37655 and CMC5_RS13320 and CMC5_RS23390 and CMC5_RS00030 and CMC5_RS22110 and CMC5_RS19825

3. oligopeptide-transporting ATPase (rxn05542_c0), EC 3.6.3.23, 3.A.1.5.-
   H2O [cytosol] + ATP [cytosol] + L-alanylglycine [extracellular space] -> ADP [cytosol] + Phosphate [cytosol] + H+ [cytosol] + L-alanylglycine [cytosol]
   Genes: (CMC5_RS20670 and CMC5_RS00355) or (CMC5_RS20660 and CMC5_RS17465) or (CMC5_RS00350 and CMC5_RS20665) or CMC5_RS31395 or (CMC5_RS11565 and CMC5_RS20650)

4. Dipeptide transport via ABC system (ala-thr) (rxn05545_c0), EC 3.A.1.5.-
   H2O [cytosol] + ATP [cytosol] + ala-L-Thr-L [extracellular space] -> ADP [cytosol] + Phosphate [cytosol] + H+ [cytosol] + ala-L-Thr-L [cytosol]
   Genes: (CMC5_RS20670 and CMC5_RS00355) or (CMC5_RS20660 and CMC5_RS17465) or (CMC5_RS00350 and CMC5_RS20665) or CMC5_RS31395 or (CMC5_RS11565 and CMC5_RS20650)

5. phosphate ABC transporter permease protein (rxn11268_c0)
   PPi [cytosol] + H+ [cytosol] -> PPi [extracellular space] + H+ [extracellular space]
   Genes: CMC5_RS08895

6. Dipeptide transport via ABC system (ala-glu) (rxn05541_c0), EC 3.A.1.5.-
   H2O [cytosol] + ATP [cytosol] + ala-L-glu-L [extracellular space] -> ADP [cytosol] + Phosphate [cytosol] + H+ [cytosol] + ala-L-glu-L [cytosol]
   Genes: (CMC5_RS20670 and CMC5_RS00355) or (CMC5_RS20660 and CMC5_RS17465) or (CMC5_RS00350 and CMC5_RS20665) or CMC5_RS31395 or (CMC5_RS11565 and CMC5_RS20650)

7. salicin transport via PEP:Pyr PTS (rxn05647_c0)
   Phosphoenolpyruvate [cytosol] + Salicin [extracellular space] <-> Pyruvate [cytosol] + Salicin-6P [cytosol]
   Genes: CMC5_RS16130

8. glycerol-3-phosphate transport in via proton symport (rxn05578_c0)
   H+ [extracellular space] + Glycerol-3-phosphate [extracellular space] <-> H+ [cytosol] + Glycerol-3-phosphate [cytosol]
   Genes: CMC5_RS39330

9. oligopeptide-transporting ATPase (rxn05539_c0), EC 3.6.3.23, 3.A.1.5.-
   H2O [cytosol] + ATP [cytosol] + Cys-Gly [extracellular space] -> ADP [cytosol] + Phosphate [cytosol] + H+ [cytosol] + Cys-Gly [cytosol]
   Genes: (CMC5_RS20670 and CMC5_RS00355) or (CMC5_RS20660 and CMC5_RS17465) or (CMC5_RS00350 and CMC5_RS20665) or CMC5_RS31395 or (CMC5_RS11565 and CMC5_RS20650)

10. Ammonia transport via diffusion (rxn05466_c0)
   NH3 [extracellular space] <-> NH3 [cytosol]
   Genes: CMC5_RS06130

11. oligopeptide-transporting ATPase (rxn05535_c0), EC 3.6.3.23, 3.A.1.5.-
   H2O [cytosol] + ATP [cytosol] + Gly-Met [extracellular space] -> ADP [cytosol] + Phosphate [cytosol] + H+ [cytosol] + Gly-Met [cytosol]
   Genes: (CMC5_RS20670 and CMC5_RS00355) or (CMC5_RS20660 and CMC5_RS17465) or (CMC5_RS00350 and CMC5_RS20665) or CMC5_RS31395 or (CMC5_RS11565 and CMC5_RS20650)

12. cytochrome oxidase bo3 (ubiquinol-8: 2.5 protons) (rxn10113_c0)
   0.5 O2 [cytosol] + 2.5 H+ [cytosol] + Ubiquinol-8 [cytosol] -> H2O [cytosol] + 2.5 H+ [extracellular space] + Ubiquinone-8 [cytosol]
   Genes: (CMC5_RS04745 and CMC5_RS04740) or (CMC5_RS02025 and CMC5_RS37975)

13. oligopeptide-transporting ATPase (rxn05533_c0), EC 3.6.3.23, 3.A.1.5.-
   H2O [cytosol] + ATP [cytosol] + ala-L-asp-L [extracellular space] -> ADP [cytosol] + Phosphate [cytosol] + H+ [cytosol] + ala-L-asp-L [cytosol]
   Genes: (CMC5_RS20670 and CMC5_RS00355) or (CMC5_RS20660 and CMC5_RS17465) or (CMC5_RS00350 and CMC5_RS20665) or CMC5_RS31395 or (CMC5_RS11565 and CMC5_RS20650)

14. Gly-Phe ABC transporters (rxn12850_c0), EC 3.A.1.5.-
   H2O [cytosol] + ATP [cytosol] + Gly-Phe [extracellular space] -> ADP [cytosol] + Phosphate [cytosol] + H+ [cytosol] + Gly-Phe [cytosol]
   Genes: (CMC5_RS20670 and CMC5_RS00355) or (CMC5_RS20660 and CMC5_RS17465) or (CMC5_RS00350 and CMC5_RS20665) or CMC5_RS31395 or (CMC5_RS11565 and CMC5_RS20650)

15. Gly-Cys ABC transporters (rxn12848_c0), EC 3.A.1.5.-
   H2O [cytosol] + ATP [cytosol] + Gly-Cys [extracellular space] -> ADP [cytosol] + Phosphate [cytosol] + H+ [cytosol] + Gly-Cys [cytosol]
   Genes: (CMC5_RS20670 and CMC5_RS00355) or (CMC5_RS20660 and CMC5_RS17465) or (CMC5_RS00350 and CMC5_RS20665) or CMC5_RS31395 or (CMC5_RS11565 and CMC5_RS20650)

16. oligopeptide-transporting ATPase (rxn05547_c0), EC 3.6.3.23, 3.A.1.5.-
   H2O [cytosol] + ATP [cytosol] + Gly-Gln [extracellular space] -> ADP [cytosol] + Phosphate [cytosol] + H+ [cytosol] + Gly-Gln [cytosol]
   Genes: (CMC5_RS20670 and CMC5_RS00355) or (CMC5_RS20660 and CMC5_RS17465) or (CMC5_RS00350 and CMC5_RS20665) or CMC5_RS31395 or (CMC5_RS11565 and CMC5_RS20650)

17. allantoin transport in via proton symport (rxn05682_c0)
   H+ [extracellular space] + Allantoin [extracellular space] <-> H+ [cytosol] + Allantoin [cytosol]
   Genes: CMC5_RS35060

18. ATP phosphohydrolase (vitamin B12-importing) (rxn05515_c0), EC 3.6.3.33
   H2O [cytosol] + ATP [cytosol] + Vitamin B12r [extracellular space] -> ADP [cytosol] + Phosphate [cytosol] + H+ [cytosol] + Vitamin B12r [cytosol]
   Genes: CMC5_RS01990 and CMC5_RS33405 and CMC5_RS38760 and CMC5_RS40165

19. cytosine transport in via proton symport (rxn05527_c0)
   H+ [extracellular space] + Cytosine [extracellular space] <-> H+ [cytosol] + Cytosine [cytosol]
   Genes: CMC5_RS35060

20. Thiamine transporter (rxn09657_c0)
   H+ [extracellular space] + Thiamin [extracellular space] <-> H+ [cytosol] + Thiamin [cytosol]
   Genes: CMC5_RS35060

21. Inorganic phosphate transporter (rxn05312_c0), EC 2.A.20.-.-
   Phosphate [cytosol] + H+ [cytosol] -> Phosphate [extracellular space] + H+ [extracellular space]
   Genes: CMC5_RS08895

22. ZN2t4 (rxn05315_c0)
   Zn2+ [cytosol] + H+ [extracellular space] + K+ [extracellular space] <-> Zn2+ [extracellular space] + H+ [cytosol] + K+ [cytosol]
   Genes: CMC5_RS04690

23. Gly-Try ABC transporters (rxn12851_c0), EC 3.A.1.5.-
   H2O [cytosol] + ATP [cytosol] + Gly-Tyr [extracellular space] -> ADP [cytosol] + Phosphate [cytosol] + H+ [cytosol] + Gly-Tyr [cytosol]
   Genes: (CMC5_RS20670 and CMC5_RS00355) or (CMC5_RS20660 and CMC5_RS17465) or (CMC5_RS00350 and CMC5_RS20665) or CMC5_RS31395 or (CMC5_RS11565 and CMC5_RS20650)

24. Proton sodium antiport (rxn05209_c0)
   H+ [cytosol] + Na+ [extracellular space] <-> H+ [extracellular space] + Na+ [cytosol]
   Genes: CMC5_RS24375

25. cobalt transport in/out via permease (no H+) (rxn10474_c0)
   Co2+ [cytosol] <-> Co2+ [extracellular space]
   Genes: CMC5_RS34340

26. L-methionine S-oxide transport via ABC system (rxn05613_c0)
   H2O [cytosol] + ATP [cytosol] + L-Methionine S-oxide [extracellular space] -> ADP [cytosol] + Phosphate [cytosol] + H+ [cytosol] + L-Methionine S-oxide [cytosol]
   Genes: CMC5_RS08630 and CMC5_RS08625

27. chlorideion transport out via diffusion (rxn10473_c0)
   Cl- [cytosol] <-> Cl- [extracellular space]
   Genes: CMC5_RS39530

28. oligopeptide-transporting ATPase (rxn05544_c0), EC 3.6.3.23, 3.A.1.5.-
   H2O [cytosol] + ATP [cytosol] + Ala-Leu [extracellular space] -> ADP [cytosol] + Phosphate [cytosol] + H+ [cytosol] + Ala-Leu [cytosol]
   Genes: (CMC5_RS20670 and CMC5_RS00355) or (CMC5_RS20660 and CMC5_RS17465) or (CMC5_RS00350 and CMC5_RS20665) or CMC5_RS31395 or (CMC5_RS11565 and CMC5_RS20650)

29. cadminum transport out via antiport (rxn05517_c0)
   H+ [extracellular space] + K+ [extracellular space] + Cd2+ [cytosol] <-> H+ [cytosol] + K+ [cytosol] + Cd2+ [extracellular space]
   Genes: CMC5_RS04690

30. oligopeptide-transporting ATPase (rxn05537_c0), EC 3.6.3.23
   H2O [cytosol] + ATP [cytosol] + gly-asp-L [extracellular space] -> ADP [cytosol] + Phosphate [cytosol] + H+ [cytosol] + gly-asp-L [cytosol]
   Genes: (CMC5_RS20670 and CMC5_RS00355) or (CMC5_RS20660 and CMC5_RS17465) or (CMC5_RS00350 and CMC5_RS20665) or CMC5_RS31395 or (CMC5_RS11565 and CMC5_RS20650)

31. Dipeptide transport via ABC system (gly-pro-L) (rxn05538_c0), EC 3.A.1.5.-
   H2O [cytosol] + ATP [cytosol] + gly-pro-L [extracellular space] -> ADP [cytosol] + Phosphate [cytosol] + H+ [cytosol] + gly-pro-L [cytosol]
   Genes: (CMC5_RS20670 and CMC5_RS00355) or (CMC5_RS20660 and CMC5_RS17465) or (CMC5_RS00350 and CMC5_RS20665) or CMC5_RS31395 or (CMC5_RS11565 and CMC5_RS20650)

32. sulfate transport in via proton symport (rxn05651_c0), EC 2.A.53.-.-
   Sulfate [extracellular space] + H+ [extracellular space] <-> Sulfate [cytosol] + H+ [cytosol]
   Genes: CMC5_RS18775

33. cytochrome-c oxidase (H+/e- = 2) (rxn10043_c0), EC 1.9.3.1
   0.5 O2 [cytosol] + 6 H+ [cytosol] + 2 Cytochrome c2+ [cytosol] <-> H2O [cytosol] + 4 H+ [extracellular space] + 2 Cytochrome c3+ [cytosol]
   Genes: CMC5_RS31210 and CMC5_RS39980 and CMC5_RS39990 and CMC5_RS39985 and CMC5_RS31200 and CMC5_RS31205

34. Gly-Leu ABC transporters (rxn12849_c0), EC 3.A.1.5.-
   H2O [cytosol] + ATP [cytosol] + Gly-Leu [extracellular space] -> ADP [cytosol] + Phosphate [cytosol] + H+ [cytosol] + Gly-Leu [cytosol]
   Genes: (CMC5_RS20670 and CMC5_RS00355) or (CMC5_RS20660 and CMC5_RS17465) or (CMC5_RS00350 and CMC5_RS20665) or CMC5_RS31395 or (CMC5_RS11565 and CMC5_RS20650)

35. O2 transport via diffusion (rxn05468_c0)
   O2 [extracellular space] <-> O2 [cytosol]

36. Vitamin ABC transport (rxn05187_c0)
   H2O [cytosol] + ATP [cytosol] + Vitamin B12 [extracellular space] -> ADP [cytosol] + Phosphate [cytosol] + H+ [cytosol] + Vitamin B12 [cytosol]
   Genes: CMC5_RS01990 and CMC5_RS33405 and CMC5_RS38760 and CMC5_RS40165

37. Dipeptide transport via ABC system (gly-glu) (rxn05534_c0)
   H2O [cytosol] + ATP [cytosol] + gly-glu-L [extracellular space] -> ADP [cytosol] + Phosphate [cytosol] + H+ [cytosol] + gly-glu-L [cytosol]
   Genes: (CMC5_RS20670 and CMC5_RS00355) or (CMC5_RS20660 and CMC5_RS17465) or (CMC5_RS00350 and CMC5_RS20665) or CMC5_RS31395 or (CMC5_RS11565 and CMC5_RS20650)

38. oligopeptide-transporting ATPase (rxn05540_c0), EC 3.6.3.23, 3.A.1.5.-
   H2O [cytosol] + ATP [cytosol] + Ala-Gln [extracellular space] -> ADP [cytosol] + Phosphate [cytosol] + H+ [cytosol] + Ala-Gln [cytosol]
   Genes: (CMC5_RS20670 and CMC5_RS00355) or (CMC5_RS20660 and CMC5_RS17465) or (CMC5_RS00350 and CMC5_RS20665) or CMC5_RS31395 or (CMC5_RS11565 and CMC5_RS20650)

39. Uracil permease (rxn05197_c0), EC 2.A.40.-.-
   H+ [extracellular space] + Uracil [extracellular space] <-> H+ [cytosol] + Uracil [cytosol]
   Genes: CMC5_RS35060

40. Dipeptide transport via ABC system (met-ala) (rxn05536_c0), EC 3.A.1.5.-
   H2O [cytosol] + ATP [cytosol] + met-L-ala-L [extracellular space] -> ADP [cytosol] + Phosphate [cytosol] + H+ [cytosol] + met-L-ala-L [cytosol]
   Genes: (CMC5_RS20670 and CMC5_RS00355) or (CMC5_RS20660 and CMC5_RS17465) or (CMC5_RS00350 and CMC5_RS20665) or CMC5_RS31395 or (CMC5_RS11565 and CMC5_RS20650)

41. Dipeptide transport via ABC system (gly-asn) (rxn05546_c0), EC 3.A.1.5.-
   H2O [cytosol] + ATP [cytosol] + gly-asn-L [extracellular space] -> ADP [cytosol] + Phosphate [cytosol] + H+ [cytosol] + gly-asn-L [cytosol]
   Genes: (CMC5_RS20670 and CMC5_RS00355) or (CMC5_RS20660 and CMC5_RS17465) or (CMC5_RS00350 and CMC5_RS20665) or CMC5_RS31395 or (CMC5_RS11565 and CMC5_RS20650)

42. oligopeptide-transporting ATPase (rxn05543_c0), EC 3.6.3.23, 3.A.1.5.-
   H2O [cytosol] + ATP [cytosol] + Ala-His [extracellular space] -> ADP [cytosol] + Phosphate [cytosol] + H+ [cytosol] + Ala-His [cytosol]
   Genes: (CMC5_RS20670 and CMC5_RS00355) or (CMC5_RS20660 and CMC5_RS17465) or (CMC5_RS00350 and CMC5_RS20665) or CMC5_RS31395 or (CMC5_RS11565 and CMC5_RS20650)

43. CO2 transporter via diffusion (rxn05467_c0)
   CO2 [extracellular space] <-> CO2 [cytosol]

44. Copper transport via ABC system (rxn10481_c0)
   H2O [cytosol] + ATP [cytosol] + Cu2+ [extracellular space] -> ADP [cytosol] + Phosphate [cytosol] + Cu2+ [cytosol] + H+ [cytosol]
   Genes: CMC5_RS38775 and CMC5_RS37655 and CMC5_RS13320 and CMC5_RS23390 and CMC5_RS00030 and CMC5_RS22110 and CMC5_RS19825

45. Copper-transporting ATPase (rxn05528_c0), EC 3.6.3.-, 3.6.3.4, 3.A.3.-.-
   H2O [cytosol] + ATP [cytosol] + Cu2+ [cytosol] -> ADP [cytosol] + Phosphate [cytosol] + Cu2+ [extracellular space] + H+ [cytosol]
   Genes: CMC5_RS38775 and CMC5_RS37655 and CMC5_RS23390 and CMC5_RS13320 and CMC5_RS00030 and CMC5_RS22110 and CMC5_RS19825

46. Mg2+-importing ATPase (rxn10571_c0), EC 3.6.3.2, 7.2.2.m
   H2O [cytosol] + ATP [cytosol] + Mg [extracellular space] -> ADP [cytosol] + Phosphate [cytosol] + H+ [cytosol] + Mg [cytosol]

47. magnesium transport in/out via permease (no H+) (rxn05616_c0), EC 1.A.35.-.-
   Mg [cytosol] <-> Mg [extracellular space]
   Genes: CMC5_RS34340

48. EX_pro_L_e (rxn10945_c0)
   L-Proline [cytosol] <-> L-Proline [extracellular space]
   Genes: CMC5_RS13500

49. L-proline transport in via proton symport (rxn05638_c0)
   H+ [extracellular space] + L-Proline [extracellular space] <-> H+ [cytosol] + L-Proline [cytosol]
   Genes: CMC5_RS13500

Genes: CMC5_RS08625, CMC5_RS08630, CMC5_RS38775, CMC5_RS37655, CMC5_RS13320, CMC5_RS23390, CMC5_RS00030, CMC5_RS22110, CMC5_RS19825, CMC5_RS20670, CMC5_RS00355, CMC5_RS20660, CMC5_RS17465, CMC5_RS00350, CMC5_RS20665, CMC5_RS31395, CMC5_RS11565, CMC5_RS20650, CMC5_RS08895, CMC5_RS16130, CMC5_RS39330, CMC5_RS06130, CMC5_RS04745, CMC5_RS04740, CMC5_RS02025, CMC5_RS37975, CMC5_RS35060, CMC5_RS01990, CMC5_RS33405, CMC5_RS38760, CMC5_RS40165, CMC5_RS04690, CMC5_RS13500, CMC5_RS24375, CMC5_RS34340, CMC5_RS39530, CMC5_RS18775, CMC5_RS31210, CMC5_RS39980, CMC5_RS39990, CMC5_RS39985, CMC5_RS31200, CMC5_RS31205